# De Novo Triacylglycerol Biosynthesis TG(i-21:0/i-24:0/16:0) (SMP0148724)

Organism: Mus musculus
Category: Metabolite Pathway / Metabolic

## Description
A triglyceride (TG, triacylglycerol, TAG, or triacylglyceride) is an ester derived from glycerol and three fatty acids. Triglycerides are the main constituents of body fat in humans and other animals, as well as vegetable fat. They are also present in the blood to enable the bidirectional transference of adipose fat and blood glucose from the liver, and are a major component of human skin oils. (Wikipedia) De novo biosynthesis of triglycerides is also known as the phosphatidic acid pathway, and it is mainly associated with the liver and adipose tissue. All membrane-localized enzymes are coloured dark green in the image. First, dihydroxyacetone phosphate (or glycerone phosphate) from glycolysis is used by the cytosolic enzyme glycerol-3-phosphate dehydrogenase [NAD(+)] to synthesize sn-glycerol 3-phosphate. Second, the mitochondrial outer membrane enzyme glycerol-3-phosphate acyltransferase esterifies an acyl-group to the sn-1 position of sn-glycerol 3-phosphate to form 1-acyl-sn-glycerol 3-phosphate (lysophosphatidic acid or LPA). The next three steps are localized to the endoplasmic reticulum membrane. The enzyme 1-acyl-sn-glycerol-3-phosphate acyltransferase converts LPA into phosphatidic acid (1,2-diacyl-sn-glycerol 3-phosphate) by esterifying an acyl-group to the sn-2 position of the glycerol backbone. Next, magnesium-dependent phosphatidate phosphatase catalyzes the conversion of phosphatidic acid into diacylglycerol. Last, the enzyme diacylglycerol O-acyltransferase synthesizes triacylglycerol from diacylglycerol and a fatty acyl-CoA.

## Proteins
Glycerol-3-phosphate dehydrogenase [NAD(+)], cytoplasmic (Gpd1, P13707)

## Metabolites
Coenzyme A; DG(i-21:0/i-24:0/0:0); Dihydroxyacetone phosphate; Glycerol 3-phosphate; Hydrogen Ion; Isoheneicosanoyl-CoA; Isotetracosanoyl-CoA; LysoPA(i-21:0/0:0); NAD; NADH; PA(i-21:0/i-24:0); Phosphate; TG(i-21:0/i-24:0/16:0); Water

## Reactions among these elements
1. Dihydroxyacetone phosphate + NADH => Glycerol 3-phosphate + NAD; catalyst: Glycerol-3-phosphate dehydrogenase [NAD(+)], cytoplasmic (Gpd1)
2. Isoheneicosanoyl-CoA + Glycerol 3-phosphate => Coenzyme A + LysoPA(i-21:0/0:0); catalyst: Glycerol-3-phosphate acyltransferase (Gpam)
3. LysoPA(i-21:0/0:0) + Isotetracosanoyl-CoA => Coenzyme A + PA(i-21:0/i-24:0); catalyst: 1-Acyl-sn-glycerol-3-phosphate acyltransferase (Agpat2)
4. PA(i-21:0/i-24:0) + Water => DG(i-21:0/i-24:0/0:0) + Phosphate; catalyst: Phosphatidate phosphatase (Lpin1)

## References
PMID 3027100, PMID 3755721, PMID 3015943, PMID 1721057, PMID 16682971, PMID 16141072, PMID 9299423, PMID 14656967, PMID 15367102, PMID 11792863, PMID 11138012, PMID 9789033